Lysine metabolism in Streptococcus agalactiae PR06
Subsystem of AGORA2 Streptococcus agalactiae PR06, a genome-scale metabolic model of Streptococcus agalactiae PR06, version 2.01. It holds 6 reactions and 6 genes.

1. Lysine biosynthesis AAA pathway 2/AcetylCoA to Lysine
   N2-Acetyl-L-aminoadipyl-delta-phosphate + NADPH -> N2-Acetyl-L-aminoadipate semialdehyde + NADP+ + phosphate  (cytosol)
   Genes: WP_000542450.1 or G423_RS0108645

2. Acetyl-L,L-diaminopimelate aminotransferase, EC 2.6.1.-
   2-Oxoglutarate + N6-Acetyl-LL-2,6-diaminoheptanedioate <-> N Acetyl L 2 amino 6 oxopimelate + L-glutamate  (cytosol)
   Genes: 1279012.3.849.peg or 1279012.3.850.peg

3. N2-(D-1-carboxylethyl)-L-lysine:NADP+ oxidoreductase (L-lysine-forming)
   H2O + Lysopine + NADP+ <-> H+ + L-lysine + NADPH + Pyruvate  (cytosol)
   Genes: G423_RS0101285 or WP_001865901.1

4. dihydrodipicolinate synthase, EC 4.3.3.7
   L-Aspartate 4-semialdehyde + Pyruvate -> 2,3-Dihydrodipicolinate + 2 H2O + H+  (cytosol)

5. dihydrodipicolinate reductase (NADPH), EC 1.3.1.26
   2,3-Dihydrodipicolinate + H+ + NADPH -> NADP+ + 2,3,4,5-Tetrahydrodipicolinate  (cytosol)

6. 2,3,4,5-Tetrahydrodipicolinate conversion to L-2-Amino-6-oxopimelate (spontaneous)
   H2O + H+ + 2,3,4,5-Tetrahydrodipicolinate -> L-2-Amino-6-oxopimelate  (cytosol)